Transport reactions in Homo sapiens (part 4 of 21)
Subsystem of blankName (saracardoso/Metabolic_Models), a genome-scale metabolic model of Homo sapiens. It holds 4034 reactions and 586 genes.

reaction | equation | compartment | EC | gene rule | PMID
MAR06171 | HCO3- [cytosol] + prostaglandin B1 [extracellular] + S-glutathionyl-ethacrynic acid [cytosol] => HCO3- [extracellular] + prostaglandin B1 [cytosol] + S-glutathionyl-ethacrynic acid [extracellular] | several | - | SLCO1B1 | 14579113, 11076396 Closed in the default model.
MAR06226 | GSH [cytosol] + HCO3- [cytosol] + prostaglandin B1 [extracellular] => GSH [extracellular] + HCO3- [extracellular] + prostaglandin B1 [cytosol] | several | - | SLCO2A1 | 11076394, 11076396, 14579113 Closed in the default model.
MAR06175 | glutathionyl-leukotriene C4 [cytosol] + HCO3- [cytosol] + prostaglandin C1 [extracellular] => glutathionyl-leukotriene C4 [extracellular] + HCO3- [extracellular] + prostaglandin C1 [cytosol] | several | - | SLCO1B1 | 14579113, 11076396 Closed in the default model.
MAR06263 | prostaglandin C1 [cytosol] => prostaglandin C1 [extracellular] | several | - | SLC22A10 | 12883891, 12856180, 11023036, 1554704, 18021224, 4553030, 793184, 8725559, 8781017, 12739169 Closed in the default model.
MAR06176 | HCO3- [cytosol] + prostaglandin C1 [extracellular] + S-glutathionyl-2-4-dinitrobenzene [cytosol] => HCO3- [extracellular] + prostaglandin C1 [cytosol] + S-glutathionyl-2-4-dinitrobenzene [extracellular] | several | - | SLCO1B1 | 14579113, 11076396 Closed in the default model.
MAR06177 | HCO3- [cytosol] + prostaglandin C1 [extracellular] + S-glutathionyl-ethacrynic acid [cytosol] => HCO3- [extracellular] + prostaglandin C1 [cytosol] + S-glutathionyl-ethacrynic acid [extracellular] | several | - | SLCO1B1 | 14579113, 11076396 Closed in the default model.
MAR06228 | GSH [cytosol] + HCO3- [cytosol] + prostaglandin C1 [extracellular] => GSH [extracellular] + HCO3- [extracellular] + prostaglandin C1 [cytosol] | several | - | SLCO2A1 | 11076394, 11076396, 14579113 Closed in the default model.
MAR06178 | glutathionyl-leukotriene C4 [cytosol] + HCO3- [cytosol] + prostaglandin C2 [extracellular] => glutathionyl-leukotriene C4 [extracellular] + HCO3- [extracellular] + prostaglandin C2 [cytosol] | several | - | SLCO1B1 | 14579113, 11076396 Closed in the default model.
MAR06264 | prostaglandin C2 [cytosol] => prostaglandin C2 [extracellular] | several | - | SLC22A10 | 12883891, 12856180, 11023036, 1554704, 18021224, 4553030, 793184, 8725559, 8781017, 12739169 Closed in the default model.
MAR06179 | HCO3- [cytosol] + prostaglandin C2 [extracellular] + S-glutathionyl-2-4-dinitrobenzene [cytosol] => HCO3- [extracellular] + prostaglandin C2 [cytosol] + S-glutathionyl-2-4-dinitrobenzene [extracellular] | several | - | SLCO1B1 | 14579113, 11076396 Closed in the default model.
MAR06180 | HCO3- [cytosol] + prostaglandin C2 [extracellular] + S-glutathionyl-ethacrynic acid [cytosol] => HCO3- [extracellular] + prostaglandin C2 [cytosol] + S-glutathionyl-ethacrynic acid [extracellular] | several | - | SLCO1B1 | 14579113, 11076396 Closed in the default model.
MAR06229 | GSH [cytosol] + HCO3- [cytosol] + prostaglandin C2 [extracellular] => GSH [extracellular] + HCO3- [extracellular] + prostaglandin C2 [cytosol] | several | - | SLCO2A1 | 11076394, 11076396, 14579113 Closed in the default model.
MAR06181 | glutathionyl-leukotriene C4 [cytosol] + HCO3- [cytosol] + prostaglandin D1 [extracellular] => glutathionyl-leukotriene C4 [extracellular] + HCO3- [extracellular] + prostaglandin D1 [cytosol] | several | - | SLCO1B1 | 14579113, 11076396 Closed in the default model.
MAR06265 | prostaglandin D1 [cytosol] => prostaglandin D1 [extracellular] | several | - | SLC22A10 | 12883891, 12856180, 11023036, 1554704, 18021224, 4553030, 793184, 8725559, 8781017, 12739169 Closed in the default model.
MAR06182 | HCO3- [cytosol] + prostaglandin D1 [extracellular] + S-glutathionyl-2-4-dinitrobenzene [cytosol] => HCO3- [extracellular] + prostaglandin D1 [cytosol] + S-glutathionyl-2-4-dinitrobenzene [extracellular] | several | - | SLCO1B1 | 14579113, 11076396 Closed in the default model.
MAR06183 | HCO3- [cytosol] + prostaglandin D1 [extracellular] + S-glutathionyl-ethacrynic acid [cytosol] => HCO3- [extracellular] + prostaglandin D1 [cytosol] + S-glutathionyl-ethacrynic acid [extracellular] | several | - | SLCO1B1 | 14579113, 11076396 Closed in the default model.
MAR06230 | GSH [cytosol] + HCO3- [cytosol] + prostaglandin D1 [extracellular] => GSH [extracellular] + HCO3- [extracellular] + prostaglandin D1 [cytosol] | several | - | SLCO2A1 | 11076394, 11076396, 14579113 Closed in the default model.
MAR06187 | glutathionyl-leukotriene C4 [cytosol] + HCO3- [cytosol] + prostaglandin D3 [extracellular] => glutathionyl-leukotriene C4 [extracellular] + HCO3- [extracellular] + prostaglandin D3 [cytosol] | several | - | SLCO1B1 | 14579113, 11076396 Closed in the default model.
MAR06267 | prostaglandin D3 [cytosol] => prostaglandin D3 [extracellular] | several | - | SLC22A10 | 12883891, 12856180, 11023036, 1554704, 18021224, 4553030, 793184, 8725559, 8781017, 12739169 Closed in the default model.
MAR06188 | HCO3- [cytosol] + prostaglandin D3 [extracellular] + S-glutathionyl-2-4-dinitrobenzene [cytosol] => HCO3- [extracellular] + prostaglandin D3 [cytosol] + S-glutathionyl-2-4-dinitrobenzene [extracellular] | several | - | SLCO1B1 | 14579113, 11076396 Closed in the default model.
MAR06189 | HCO3- [cytosol] + prostaglandin D3 [extracellular] + S-glutathionyl-ethacrynic acid [cytosol] => HCO3- [extracellular] + prostaglandin D3 [cytosol] + S-glutathionyl-ethacrynic acid [extracellular] | several | - | SLCO1B1 | 14579113, 11076396 Closed in the default model.
MAR06232 | GSH [cytosol] + HCO3- [cytosol] + prostaglandin D3 [extracellular] => GSH [extracellular] + HCO3- [extracellular] + prostaglandin D3 [cytosol] | several | - | SLCO2A1 | 11076394, 11076396, 14579113 Closed in the default model.
MAR06202 | glutathionyl-leukotriene C4 [cytosol] + HCO3- [cytosol] + prostaglandin F2beta [extracellular] => glutathionyl-leukotriene C4 [extracellular] + HCO3- [extracellular] + prostaglandin F2beta [cytosol] | several | - | SLCO1B1 | 14579113, 11076396 Closed in the default model.
MAR06271 | prostaglandin F2beta [cytosol] => prostaglandin F2beta [extracellular] | several | - | SLC22A10 | 12883891, 12856180, 11023036, 1554704, 18021224, 4553030, 793184, 8725559, 8781017, 12739169 Closed in the default model.
MAR06203 | HCO3- [cytosol] + prostaglandin F2beta [extracellular] + S-glutathionyl-2-4-dinitrobenzene [cytosol] => HCO3- [extracellular] + prostaglandin F2beta [cytosol] + S-glutathionyl-2-4-dinitrobenzene [extracellular] | several | - | SLCO1B1 | 14579113, 11076396 Closed in the default model.
MAR06204 | HCO3- [cytosol] + prostaglandin F2beta [extracellular] + S-glutathionyl-ethacrynic acid [cytosol] => HCO3- [extracellular] + prostaglandin F2beta [cytosol] + S-glutathionyl-ethacrynic acid [extracellular] | several | - | SLCO1B1 | 14579113, 11076396 Closed in the default model.
MAR06237 | GSH [cytosol] + HCO3- [cytosol] + prostaglandin F2beta [extracellular] => GSH [extracellular] + HCO3- [extracellular] + prostaglandin F2beta [cytosol] | several | - | SLCO2A1 | 11076394, 11076396, 14579113 Closed in the default model.
MAR06208 | glutathionyl-leukotriene C4 [cytosol] + HCO3- [cytosol] + prostaglandin H2 [extracellular] => glutathionyl-leukotriene C4 [extracellular] + HCO3- [extracellular] + prostaglandin H2 [cytosol] | several | - | SLCO1B1 | 14579113, 11076396 Closed in the default model.
MAR06273 | prostaglandin H2 [cytosol] => prostaglandin H2 [extracellular] | several | - | SLC22A10 | 12883891, 12856180, 11023036, 1554704, 18021224, 4553030, 793184, 8725559, 8781017, 12739169 Closed in the default model.
MAR06209 | HCO3- [cytosol] + prostaglandin H2 [extracellular] + S-glutathionyl-2-4-dinitrobenzene [cytosol] => HCO3- [extracellular] + prostaglandin H2 [cytosol] + S-glutathionyl-2-4-dinitrobenzene [extracellular] | several | - | SLCO1B1 | 14579113, 11076396 Closed in the default model.
MAR01311 | prostaglandin H2 [cytosol] => prostaglandin H2 [endoplasmic reticulum] | several | - | - | - Closed in the default model.
MAR06210 | HCO3- [cytosol] + prostaglandin H2 [extracellular] + S-glutathionyl-ethacrynic acid [cytosol] => HCO3- [extracellular] + prostaglandin H2 [cytosol] + S-glutathionyl-ethacrynic acid [extracellular] | several | - | SLCO1B1 | 14579113, 11076396 Closed in the default model.
MAR06239 | GSH [cytosol] + HCO3- [cytosol] + prostaglandin H2 [extracellular] => GSH [extracellular] + HCO3- [extracellular] + prostaglandin H2 [cytosol] | several | - | SLCO2A1 | 11076394, 11076396, 14579113 Closed in the default model.
MAR08936 | HCO3- [cytosol] + prostaglandin H2 [extracellular] => HCO3- [extracellular] + prostaglandin H2 [cytosol] | several | - | SLCO2A1 | - Closed in the default model.
MAR06211 | glutathionyl-leukotriene C4 [cytosol] + HCO3- [cytosol] + prostaglandin I2 [extracellular] => glutathionyl-leukotriene C4 [extracellular] + HCO3- [extracellular] + prostaglandin I2 [cytosol] | several | - | SLCO1B1 | 14579113, 11076396 Closed in the default model.
MAR06274 | prostaglandin I2 [cytosol] => prostaglandin I2 [extracellular] | several | - | SLC22A10 | 12883891, 12856180, 11023036, 1554704, 18021224, 4553030, 793184, 8725559, 8781017, 12739169 Closed in the default model.
MAR06212 | HCO3- [cytosol] + prostaglandin I2 [extracellular] + S-glutathionyl-2-4-dinitrobenzene [cytosol] => HCO3- [extracellular] + prostaglandin I2 [cytosol] + S-glutathionyl-2-4-dinitrobenzene [extracellular] | several | - | SLCO1B1 | 14579113, 11076396 Closed in the default model.
MAR01309 | prostaglandin I2 [cytosol] => prostaglandin I2 [endoplasmic reticulum] | several | - | - | - Closed in the default model.
MAR10395: Formation of Prostaglandin I2 | prostaglandin I2 => 15-Keto-Prostaglandin F2A | cytosol | - | - | 21962087 Closed in the default model.
MAR06213 | HCO3- [cytosol] + prostaglandin I2 [extracellular] + S-glutathionyl-ethacrynic acid [cytosol] => HCO3- [extracellular] + prostaglandin I2 [cytosol] + S-glutathionyl-ethacrynic acid [extracellular] | several | - | SLCO1B1 | 14579113, 11076396 Closed in the default model.
MAR06240 | GSH [cytosol] + HCO3- [cytosol] + prostaglandin I2 [extracellular] => GSH [extracellular] + HCO3- [extracellular] + prostaglandin I2 [cytosol] | several | - | SLCO2A1 | 11076394, 11076396, 14579113 Closed in the default model.
MAR08937 | HCO3- [cytosol] + prostaglandin I2 [extracellular] => HCO3- [extracellular] + prostaglandin I2 [cytosol] | several | - | - | - Closed in the default model.
MAR02390: Resistance-Nodulation-Cell Division (Rnd) Tcdb:2.A.60.1.14 | glutathionyl-leukotriene C4 [cytosol] + HCO3- [cytosol] + Chenodeoxycholate [extracellular] => glutathionyl-leukotriene C4 [extracellular] + HCO3- [extracellular] + Chenodeoxycholate [cytosol] | several | - | SLCO1A2 | 11076394, 11076396, 14579113 Closed in the default model.
MAR02276: ATP-Binding Cassette (ABC) Tcdb:3.A.1.208.2 | ATP [cytosol] + H2O [cytosol] + Chenodeoxycholate [cytosol] => ADP [cytosol] + H+ [cytosol] + Pi [cytosol] + Chenodeoxycholate [extracellular] | several | - | ABCC2 | 14716480, 15209530, 15297262 Closed in the default model.
MAR02384: Glycoside-Pentoside-Hexuronide (Gph):Cation Symporter Tcdb:2.A.28.1.1 | 2 Na+ [extracellular] + Chenodeoxycholate [extracellular] => 2 Na+ [cytosol] + Chenodeoxycholate [cytosol] | several | - | SLC10A1 | 11076396, 11819755, 17404808, 6384004 Closed in the default model.
MAR02277: Facilitated Diffusion | Chenodeoxycholate [cytosol] => Chenodeoxycholate [endoplasmic reticulum] | several | - | - | 15975683 Closed in the default model.
MAR10447: Formation of Sulfochenodeoxycholate | PAPS + Chenodeoxycholate => H+ + PAP + sulfochenodeoxycholate | cytosol | - | SULT2A1 | 19131563, 16949895 Closed in the default model.
MAR02392: Resistance-Nodulation-Cell Division (Rnd) Tcdb:2.A.60.1.14 | HCO3- [cytosol] + S-glutathionyl-2-4-dinitrobenzene [cytosol] + Chenodeoxycholate [extracellular] => HCO3- [extracellular] + S-glutathionyl-2-4-dinitrobenzene [extracellular] + Chenodeoxycholate [cytosol] | several | - | SLCO1A2 | 11076394, 11076396, 14579113
MAR02394: Resistance-Nodulation-Cell Division (Rnd) Tcdb:2.A.60.1.14 | HCO3- [cytosol] + S-glutathionyl-ethacrynic acid [cytosol] + Chenodeoxycholate [extracellular] => HCO3- [extracellular] + S-glutathionyl-ethacrynic acid [extracellular] + Chenodeoxycholate [cytosol] | several | - | SLCO1A2 | 11076394, 11076396, 14579113 Closed in the default model.
MAR02396: Resistance-Nodulation-Cell Division (Rnd) Tcdb:2.A.60.1.5 | glutathionyl-leukotriene C4 [cytosol] + HCO3- [cytosol] + 10-HETE [extracellular] => 10-HETE [cytosol] + glutathionyl-leukotriene C4 [extracellular] + HCO3- [extracellular] | several | - | SLCO1B1 | 11076396, 14579113 Closed in the default model.
MAR10409: Transport of W-Hydroxyl Arachidonic Acid, Active Transport | 10-HETE [cytosol] + ATP [cytosol] + H2O [cytosol] => ADP [cytosol] + H+ [cytosol] + Pi [cytosol] + 10-HETE [extracellular] | several | - | - | 24653705, 9831619, 5555776, 23104810 Closed in the default model.
MAR02398: Resistance-Nodulation-Cell Division (Rnd) Tcdb:2.A.60.1.5 | HCO3- [cytosol] + S-glutathionyl-2-4-dinitrobenzene [cytosol] + 10-HETE [extracellular] => 10-HETE [cytosol] + HCO3- [extracellular] + S-glutathionyl-2-4-dinitrobenzene [extracellular] | several | - | SLCO1B1 | 11076396, 14579113 Closed in the default model.
MAR10410: Transport of W-Hydroxyl Arachidonic Acid, Diffusion | 10-HETE [cytosol] => 10-HETE [extracellular] | several | - | - | - Closed in the default model.
MAR02400: Resistance-Nodulation-Cell Division (Rnd) Tcdb:2.A.60.1.5 | HCO3- [cytosol] + S-glutathionyl-ethacrynic acid [cytosol] + 10-HETE [extracellular] => 10-HETE [cytosol] + HCO3- [extracellular] + S-glutathionyl-ethacrynic acid [extracellular] | several | - | SLCO1B1 | 11076396, 14579113 Closed in the default model.
MAR02402: Resistance-Nodulation-Cell Division (Rnd) Tcdb:2.A.60.1.2 | GSH [cytosol] + HCO3- [cytosol] + 10-HETE [extracellular] => 10-HETE [cytosol] + GSH [extracellular] + HCO3- [extracellular] | several | - | SLCO2A1 | 11076394, 11076396, 14579113 Closed in the default model.
MAR02404: Organic Anion Transporter 5 Utilized Transport | 10-HETE [extracellular] => 10-HETE [cytosol] | several | - | SLC22A10 | 11023036, 12739169, 12856180, 12883891, 1554704, 18021224, 4553030, 793184, 8725559, 8781017 Closed in the default model.
MAR06138 | bilirubin-bisglucuronoside [extracellular] + HCO3- [cytosol] + S-glutathionyl-ethacrynic acid [cytosol] => bilirubin-bisglucuronoside [cytosol] + HCO3- [extracellular] + S-glutathionyl-ethacrynic acid [extracellular] | several | - | SLCO1B1 | 14579113, 11076396 Closed in the default model.
MAR08631 | bilirubin-bisglucuronoside [extracellular] + HCO3- [cytosol] => bilirubin-bisglucuronoside [cytosol] + HCO3- [extracellular] | several | - | SLCO1B1 | - Closed in the default model.
MAR06135 | dehydroepiandrosterone sulfate [extracellular] + HCO3- [cytosol] + S-glutathionyl-ethacrynic acid [cytosol] => dehydroepiandrosterone sulfate [cytosol] + HCO3- [extracellular] + S-glutathionyl-ethacrynic acid [extracellular] | several | - | SLCO1B1 | 14579113, 11076396 Closed in the default model.
MAR06249 | dehydroepiandrosterone sulfate [extracellular] => dehydroepiandrosterone sulfate [cytosol] | several | - | ABCC11 or SLCO2B1 | 12883891, 12856180, 11023036, 1554704, 18021224, 4553030, 793184, 8725559, 8781017, 12739169 Closed in the default model.
MAR08847 | dehydroepiandrosterone sulfate [extracellular] + HCO3- [cytosol] => dehydroepiandrosterone sulfate [cytosol] + HCO3- [extracellular] | several | - | SLCO1A2 or SLCO1B3 or SLCO1B1 or SLCO2B1 | - Closed in the default model.
MAR06131 | estrone 3-sulfate [extracellular] + HCO3- [cytosol] + S-glutathionyl-2-4-dinitrobenzene [cytosol] => estrone 3-sulfate [cytosol] + HCO3- [extracellular] + S-glutathionyl-2-4-dinitrobenzene [extracellular] | several | - | SLCO1B1 | 14579113, 11076396 Closed in the default model.
MAR06132 | estrone 3-sulfate [extracellular] + HCO3- [cytosol] + S-glutathionyl-ethacrynic acid [cytosol] => estrone 3-sulfate [cytosol] + HCO3- [extracellular] + S-glutathionyl-ethacrynic acid [extracellular] | several | - | SLCO1B1 | 14579113, 11076396 Closed in the default model.
MAR06248 | estrone 3-sulfate [extracellular] => estrone 3-sulfate [cytosol] | several | - | SLCO2B1 | 12883891, 12856180, 11023036, 1554704, 18021224, 4553030, 793184, 8725559, 8781017, 12739169 Closed in the default model.
MAR07946 | estrone 3-sulfate [extracellular] + 2 Na+ [extracellular] => estrone 3-sulfate [cytosol] + 2 Na+ [cytosol] | several | - | SLC10A1 or SLC10A2 | - Closed in the default model.
MAR09881: Estrone-Sulphate Transport by ABCa8 | ATP [cytosol] + estrone 3-sulfate [extracellular] + H2O [cytosol] => ADP [cytosol] + estrone 3-sulfate [cytosol] + H+ [cytosol] + Pi [cytosol] | several | - | ABCA8 | - Closed in the default model.
MAR06530 | chloride [extracellular] + 2 sulfate [cytosol] => chloride [cytosol] + 2 sulfate [extracellular] | several | - | SLC26A6 | -
MAR07699 | 2 Na+ [extracellular] + sulfate [extracellular] => 2 Na+ [cytosol] + sulfate [cytosol] | several | - | SLC13A1 or SLC13A4 | - Closed in the default model.
MAR07770 | sulfate [cytosol] <=> sulfate [lysosome] | several | - | - | -
MAR02304: Active Transport | ATP [cytosol] + H2O [cytosol] + sulfate [cytosol] => ADP [cytosol] + H+ [cytosol] + Pi [cytosol] + sulfate [extracellular] | several | 4.1.3.6 | - | 15297262 Closed in the default model.
MAR07700 | 3 Na+ [extracellular] + sulfate [extracellular] => 3 Na+ [cytosol] + sulfate [cytosol] | several | - | SLC13A1 | - Closed in the default model.
MAR09059: Transport of 5-Hydroxyindoleacetate | sulfate [cytosol] + 5-hydroxyindoleacetate [extracellular] <=> 5-hydroxyindoleacetate [cytosol] + sulfate [extracellular] | several | - | SLC4A1 | -
MAR08736 | oxalate [cytosol] + 2 sulfate [extracellular] => oxalate [extracellular] + 2 sulfate [cytosol] | several | - | SLC26A6 | -
MAR07902 | 2 HCO3- [cytosol] + oxalate [extracellular] => 2 HCO3- [extracellular] + oxalate [cytosol] | several | - | SLC26A3 or SLC26A1 or SLC26A2 | - Closed in the default model.
MAR06531 | 2 chloride [extracellular] + oxalate [cytosol] => 2 chloride [cytosol] + oxalate [extracellular] | several | - | SLC26A6 | - Closed in the default model.
MAR06331 | oxalate [cytosol] + Pi [mitochondria] => oxalate [mitochondria] + Pi [cytosol] | several | - | SLC25A10 | 14598172, 10585886, 4424886, 4441366, 5099217, 8329439 Closed in the default model.
MAR02414: Mitochondrial Carrier (Mc) Tcdb:2.A.29.7.2 | isocitrate [mitochondria] + oxalate [cytosol] => isocitrate [cytosol] + oxalate [mitochondria] | several | - | SLC25A1 | 14598172, 16919238, 17173541, 18406340, 8132483 Closed in the default model.
MAR09819: Transport of Quinolinic Acid | sulfate [cytosol] + quinolinate [extracellular] <=> quinolinate [cytosol] + sulfate [extracellular] | several | - | SLC22A6 | -
MAR09590 | 2 H+ [extracellular] + sulfate [extracellular] => 2 H+ [cytosol] + sulfate [cytosol] | several | - | SLC26A1 or SLC26A2 | - Closed in the default model.
MAR10364: Transport of Methylmalonate, Antiport with Sulphate | methylmalonate [cytosol] + sulfate [extracellular] => sulfate [cytosol] + methylmalonate [extracellular] | several | - | - | 18213522 Closed in the default model.
MAR10363: Transport of Methylmalonate, Antiport with Sulphite | methylmalonate [cytosol] + sulfite [extracellular] <=> sulfite [cytosol] + methylmalonate [extracellular] | several | - | - | 18213522
MAR10365: Transport of Methylmalonate, Antiport with Thio-Sulphate | methylmalonate [cytosol] + thiosulfate [extracellular] <=> thiosulfate [cytosol] + methylmalonate [extracellular] | several | - | - | 18213522
MAR03951 | Na+ [cytosol] + sulfite [cytosol] <=> Na+ [extracellular] + sulfite [extracellular] | several | - | - | -
MAR04184 | 2 ferricytochrome C [mitochondria] + H2O [cytosol] + sulfite [cytosol] => 2 ferrocytochrome C [mitochondria] + 2 H+ [cytosol] + sulfate [cytosol] | several | 1.8.2.1 | SUOX | 17459792 Closed in the default model.
MAR09885: Folate Transport by OATP | folate [extracellular] + HCO3- [cytosol] => folate [cytosol] + HCO3- [extracellular] | several | - | SLCO1A2 or SLCO1B1 | - Closed in the default model.
MAR07686 | hydroxide [cytosol] + thiamin-P [extracellular] => hydroxide [extracellular] + thiamin-P [cytosol] | several | - | SLC19A1 | 9602167 Closed in the default model.
MAR07683 | 5-methyl-THF [cytosol] + hydroxide [extracellular] => 5-methyl-THF [extracellular] + hydroxide [cytosol] | several | - | SLC19A1 | 9602167 Closed in the default model.
MAR03916 | 5-methyl-THF [cytosol] <=> 5-methyl-THF [extracellular] | several | - | FOLR1 or FOLR3 | -
MAR00053: 5-Methyltetrahydrofolate Transport via Anion Exchange | 5-methyl-THF [extracellular] + H2O [cytosol] => 5-methyl-THF [cytosol] + H2O [extracellular] | several | - | SLC19A1 | 11375437, 14770311 Closed in the default model.
MAR08745 | hydroxide [cytosol] + thiamin-P [mitochondria] => hydroxide [mitochondria] + thiamin-P [cytosol] | several | - | - | - Closed in the default model.
MAR01788: Thiamine Monophosphate Transport, Mitochondrial | H2O [mitochondria] + thiamin-P [cytosol] => H2O [cytosol] + thiamin-P [mitochondria] | several | - | - | 12014993, 9755848 Closed in the default model.
MAR11647: Hydroxyprogesterone Transport, Antiport | 20alpha-hydroxy-4-pregnen-3-one [extracellular] + hydroxide [cytosol] => 20alpha-hydroxy-4-pregnen-3-one [cytosol] + hydroxide [extracellular] | several | - | SLC19A1 | 17687501 Closed in the default model.
MAR07977 | 20alpha-hydroxy-4-pregnen-3-one [cytosol] <=> 20alpha-hydroxy-4-pregnen-3-one [extracellular] | several | - | - | -
MAR11573: Hydroxyprogesterone Transport, Active | 20alpha-hydroxy-4-pregnen-3-one [extracellular] + ATP [cytosol] + H2O [cytosol] + Na+ [extracellular] => 20alpha-hydroxy-4-pregnen-3-one [cytosol] + ADP [cytosol] + H+ [cytosol] + Na+ [cytosol] + Pi [cytosol] | several | - | - | 14980004 Closed in the default model.
MAR07685 | hydroxide [extracellular] + THF [cytosol] => hydroxide [cytosol] + THF [extracellular] | several | - | SLC19A1 | 9602167 Closed in the default model.
MAR11756: Transport of Trans-4-Coumarate, Extracellular | 4-coumarate [cytosol] + hydroxide [extracellular] <=> hydroxide [cytosol] + 4-coumarate [extracellular] | several | - | SLC22A11 | 21538853, 17229912
MAR11805: Transport by Rfc into Extracellular Space | hydroxide [cytosol] + 5,10-methylene-THF [extracellular] => 5,10-methylene-THF [cytosol] + hydroxide [extracellular] | several | - | SLC19A1 | 12852262 Closed in the default model.
MAR03950 | 5,10-methylene-THF [cytosol] => 5,10-methylene-THF [mitochondria] | several | - | - | - Closed in the default model.
MAR11809: Transport by ABCa11 into Extracellular Space | 5,10-methylene-THF [cytosol] + ATP [cytosol] + H2O [cytosol] => ADP [cytosol] + H+ [cytosol] + Pi [cytosol] + 5,10-methylene-THF [extracellular] | several | - | ABCB4 or ABCC2 or ABCC1 or ABCC5 or ABCG2 or ABCC11 or ABCC4 | 21568705 Closed in the default model.
MAR11787: Transport by Pcet into Extracellular Space | H+ [extracellular] + 5,10-methylene-THF [extracellular] => 5,10-methylene-THF [cytosol] + H+ [cytosol] | several | - | SLC46A1 | 24653705, 23609145 Closed in the default model.
MAR11800: Transport by Folr into Extracellular Space | 5,10-methylene-THF [extracellular] => 5,10-methylene-THF [cytosol] | several | 3.6.3.44 | FOLR1 or FOLR3 or FOLR2 | 21568705
MAR07687 | 3 hydroxide [extracellular] + thiamin-PPP [cytosol] => 3 hydroxide [cytosol] + thiamin-PPP [extracellular] | several | - | SLC19A1 | 9602167 Closed in the default model.
MAR01780: Tetrahydrofolate Transport via Anion Antiport | H2O [cytosol] + THF [extracellular] <=> H2O [extracellular] + THF [cytosol] | several | - | SLC19A1 | 11375437, 14770311
MAR03952 | THF [cytosol] => THF [mitochondria] | several | - | - | - Closed in the default model.
MAR08134 | THF [cytosol] => THF [lysosome] | several | - | - | - Closed in the default model.
MAR06524 | chloride [extracellular] + Na+ [extracellular] => chloride [cytosol] + Na+ [cytosol] | several | - | SLC12A3 | - Closed in the default model.
MAR06525 | chloride [extracellular] + HCO3- [cytosol] => chloride [cytosol] + HCO3- [extracellular] | several | - | SLC4A1 or CELSR3 or SLC26A4 or SLC26A3 or SLC4A9 or SLC4A3 or SLC4A2 | - Closed in the default model.
MAR06526 | 2 chloride [extracellular] + Na+ [extracellular] + NH4+ [extracellular] => 2 chloride [cytosol] + Na+ [cytosol] + NH4+ [cytosol] | several | - | SLC12A2 or SLC12A1 | - Closed in the default model.
MAR06527 | chloride [extracellular] + NH4+ [extracellular] => chloride [cytosol] + NH4+ [cytosol] | several | - | SLC12A7 or SLC12A4 or SLC12A6 | - Closed in the default model.
MAR06532 | 2 chloride [extracellular] + HCO3- [cytosol] => 2 chloride [cytosol] + HCO3- [extracellular] | several | - | SLC4A8 or SLC4A10 or SLC26A6 | - Closed in the default model.
MAR06534 | chloride [extracellular] + 2 HCO3- [cytosol] => chloride [cytosol] + 2 HCO3- [extracellular] | several | - | SLC26A8 or SLC26A7 or SLC26A2 or SLC26A9 | - Closed in the default model.
MAR08671 | chloride [extracellular] + 2 iodide [cytosol] => chloride [cytosol] + 2 iodide [extracellular] | several | - | SLC26A4 | - Closed in the default model.
MAR06989 | iodide [extracellular] + Na+ [extracellular] => iodide [cytosol] + Na+ [cytosol] | several | - | SLC5A5 | -
MAR07739 | iodide [cytosol] => iodide [extracellular] | several | - | SLC5A8 | - Closed in the default model.
MAR08924 | iodide [extracellular] + 2 Na+ [extracellular] => iodide [cytosol] + 2 Na+ [cytosol] | several | - | SLC5A5 | - Closed in the default model.
MAR06990 | iodide [cytosol] => iodide [endoplasmic reticulum] | several | - | - | - Closed in the default model.
MAR09591 | alanine [extracellular] + chloride [extracellular] + 2 Na+ [extracellular] => alanine [cytosol] + chloride [cytosol] + 2 Na+ [cytosol] | several | - | SLC6A9 or SLC6A14 | - Closed in the default model.
MAR05458 | alanine [cytosol] + glycine [extracellular] <=> alanine [extracellular] + glycine [cytosol] | several | - | SLC7A5 or SLC7A10 or SLC3A2 | 14770309, 14770310
MAR05077 | alanine [extracellular] => alanine [cytosol] | several | - | (SLC7A8 and SLC3A2) or SLC7A2 or SLC7A5 or SLC36A1 or SLC7A10 or SLC7A1 or SLC43A1 or SLC7A7 or SLC7A3 or SLC43A2 | 12930836, 16288981, 911815, 10049700, 10574970, 11389679, 11557028, 11564694, 12824232, 14574404 Closed in the default model.
MAR05473 | alanine [cytosol] + glutamine [extracellular] <=> alanine [extracellular] + glutamine [cytosol] | several | - | SLC7A5 or SLC7A10 or SLC3A2 | 14770309, 14770310
MAR05305 | alanine [extracellular] + Na+ [extracellular] => alanine [cytosol] + Na+ [cytosol] | several | - | SLC7A2 or SLC6A15 or SLC1A5 or SLC38A1 or SLC1A4 or SLC38A2 or SLC38A4 or SLC7A1 or SLC7A3 or SLC6A19 or SLC6A14 | 12845534, 10823827, 11452978, 15632147 Closed in the default model.
MAR05474 | alanine [cytosol] + serine [extracellular] <=> alanine [extracellular] + serine [cytosol] | several | - | SLC7A5 | 14770309, 14770310
MAR05307 | alanine [extracellular] + H+ [cytosol] + 2 Na+ [extracellular] => alanine [cytosol] + H+ [extracellular] + 2 Na+ [cytosol] | several | - | SLC38A5 or SLC38A3 | - Closed in the default model.
MAR05475 | alanine [cytosol] + methionine [extracellular] <=> alanine [extracellular] + methionine [cytosol] | several | - | SLC7A5 | 14770309, 14770310
MAR05476 | alanine [cytosol] + tryptophan [extracellular] <=> alanine [extracellular] + tryptophan [cytosol] | several | - | SLC7A5 | 14770309, 14770310
MAR05477 | alanine [cytosol] + phenylalanine [extracellular] <=> alanine [extracellular] + phenylalanine [cytosol] | several | - | SLC7A5 | 14770309, 14770310
MAR05478 | alanine [cytosol] + tyrosine [extracellular] <=> alanine [extracellular] + tyrosine [cytosol] | several | - | SLC7A5 | 14770309, 14770310
MAR05479 | alanine [cytosol] + cysteine [extracellular] <=> alanine [extracellular] + cysteine [cytosol] | several | - | SLC7A5 | 14770309, 14770310
MAR05480 | alanine [cytosol] + leucine [extracellular] <=> alanine [extracellular] + leucine [cytosol] | several | - | SLC7A5 | 14770309, 14770310
MAR05481 | alanine [cytosol] + proline [extracellular] <=> alanine [extracellular] + proline [cytosol] | several | - | SLC7A5 | 14770309, 14770310
MAR05482 | alanine [cytosol] + asparagine [extracellular] <=> alanine [extracellular] + asparagine [cytosol] | several | - | SLC7A5 | 14770309, 14770310
MAR05483 | alanine [cytosol] + valine [extracellular] <=> alanine [extracellular] + valine [cytosol] | several | - | SLC7A5 | 14770309, 14770310
MAR05484 | alanine [cytosol] + threonine [extracellular] <=> alanine [extracellular] + threonine [cytosol] | several | - | SLC7A5 | 14770309, 14770310
MAR05485 | alanine [cytosol] + homoserine [extracellular] <=> alanine [extracellular] + homoserine [cytosol] | several | - | SLC7A5 | 14770309, 14770310
MAR05486 | alanine [cytosol] + isoleucine [extracellular] <=> alanine [extracellular] + isoleucine [cytosol] | several | - | SLC7A5 | 14770309, 14770310
MAR05602 | alanine [extracellular] + glycine [cytosol] + Na+ [extracellular] => alanine [cytosol] + glycine [extracellular] + Na+ [cytosol] | several | - | SLC7A6 or SLC7A5 | 14770309, 14770310
MAR05587 | alanine [cytosol] + glycine [extracellular] + Na+ [extracellular] => alanine [extracellular] + glycine [cytosol] + Na+ [cytosol] | several | - | SLC7A6 or SLC7A5 | 14770309, 14770310
MAR05603 | alanine [extracellular] + glutamine [cytosol] + Na+ [extracellular] => alanine [cytosol] + glutamine [extracellular] + Na+ [cytosol] | several | - | SLC7A6 or SLC1A5 | 14770309, 14770310
MAR05618 | alanine [cytosol] + glutamine [extracellular] + Na+ [extracellular] => alanine [extracellular] + glutamine [cytosol] + Na+ [cytosol] | several | - | SLC7A6 or SLC1A5 | 14770309, 14770310
MAR05604 | alanine [extracellular] + Na+ [extracellular] + serine [cytosol] => alanine [cytosol] + Na+ [cytosol] + serine [extracellular] | several | - | SLC7A6 or SLC1A5 or SLC1A4 | 14770309, 14770310 Closed in the default model.
MAR05633 | alanine [cytosol] + Na+ [extracellular] + serine [extracellular] => alanine [extracellular] + Na+ [cytosol] + serine [cytosol] | several | - | SLC7A6 or SLC1A5 or SLC1A4 | 14770309, 14770310 Closed in the default model.
MAR05605 | alanine [extracellular] + methionine [cytosol] + Na+ [extracellular] => alanine [cytosol] + methionine [extracellular] + Na+ [cytosol] | several | - | SLC7A6 or SLC7A5 | 14770309, 14770310
MAR05648 | alanine [cytosol] + methionine [extracellular] + Na+ [extracellular] => alanine [extracellular] + methionine [cytosol] + Na+ [cytosol] | several | - | SLC7A6 or SLC7A5 | 14770309, 14770310
MAR05606 | alanine [extracellular] + Na+ [extracellular] + tryptophan [cytosol] => alanine [cytosol] + Na+ [cytosol] + tryptophan [extracellular] | several | - | SLC7A6 or SLC7A5 | 14770309, 14770310
MAR05663 | alanine [cytosol] + Na+ [extracellular] + tryptophan [extracellular] => alanine [extracellular] + Na+ [cytosol] + tryptophan [cytosol] | several | - | SLC7A6 or SLC7A5 | 14770309, 14770310
MAR05607 | alanine [extracellular] + Na+ [extracellular] + phenylalanine [cytosol] => alanine [cytosol] + Na+ [cytosol] + phenylalanine [extracellular] | several | - | SLC7A6 or SLC7A5 | 14770309, 14770310
MAR05678 | alanine [cytosol] + Na+ [extracellular] + phenylalanine [extracellular] => alanine [extracellular] + Na+ [cytosol] + phenylalanine [cytosol] | several | - | SLC7A6 | 14770309, 14770310
MAR05608 | alanine [extracellular] + Na+ [extracellular] + tyrosine [cytosol] => alanine [cytosol] + Na+ [cytosol] + tyrosine [extracellular] | several | - | SLC7A6 or SLC7A5 | 14770309, 14770310
MAR05693 | alanine [cytosol] + Na+ [extracellular] + tyrosine [extracellular] => alanine [extracellular] + Na+ [cytosol] + tyrosine [cytosol] | several | - | SLC7A6 | 14770309, 14770310
MAR05609 | alanine [extracellular] + cysteine [cytosol] + Na+ [extracellular] => alanine [cytosol] + cysteine [extracellular] + Na+ [cytosol] | several | - | SLC7A6 or SLC1A5 or SLC1A4 | 14770309, 14770310 Closed in the default model.
MAR05708 | alanine [cytosol] + cysteine [extracellular] + Na+ [extracellular] => alanine [extracellular] + cysteine [cytosol] + Na+ [cytosol] | several | - | SLC7A6 or SLC1A5 or SLC1A4 | 14770309, 14770310 Closed in the default model.
MAR05610 | alanine [extracellular] + leucine [cytosol] + Na+ [extracellular] => alanine [cytosol] + leucine [extracellular] + Na+ [cytosol] | several | - | SLC7A6 or SLC7A5 | 14770309, 14770310
MAR05723 | alanine [cytosol] + leucine [extracellular] + Na+ [extracellular] => alanine [extracellular] + leucine [cytosol] + Na+ [cytosol] | several | - | SLC7A6 | 14770309, 14770310
MAR05611 | alanine [extracellular] + Na+ [extracellular] + proline [cytosol] => alanine [cytosol] + Na+ [cytosol] + proline [extracellular] | several | - | SLC7A6 or SLC7A5 | 14770309, 14770310
MAR05738 | alanine [cytosol] + Na+ [extracellular] + proline [extracellular] => alanine [extracellular] + Na+ [cytosol] + proline [cytosol] | several | - | SLC7A6 | 14770309, 14770310
MAR05612 | alanine [extracellular] + asparagine [cytosol] + Na+ [extracellular] => alanine [cytosol] + asparagine [extracellular] + Na+ [cytosol] | several | - | SLC7A6 or SLC1A5 | 14770309, 14770310
MAR05753 | alanine [cytosol] + asparagine [extracellular] + Na+ [extracellular] => alanine [extracellular] + asparagine [cytosol] + Na+ [cytosol] | several | - | SLC7A6 or SLC1A5 | 14770309, 14770310
MAR05613 | alanine [extracellular] + Na+ [extracellular] + valine [cytosol] => alanine [cytosol] + Na+ [cytosol] + valine [extracellular] | several | - | SLC7A6 or SLC7A5 | 14770309, 14770310
MAR05768 | alanine [cytosol] + Na+ [extracellular] + valine [extracellular] => alanine [extracellular] + Na+ [cytosol] + valine [cytosol] | several | - | SLC7A6 | 14770309, 14770310
MAR05614 | alanine [extracellular] + Na+ [extracellular] + threonine [cytosol] => alanine [cytosol] + Na+ [cytosol] + threonine [extracellular] | several | - | SLC7A6 or SLC1A5 or SLC1A4 | 14770309, 14770310 Closed in the default model.
MAR05783 | alanine [cytosol] + Na+ [extracellular] + threonine [extracellular] => alanine [extracellular] + Na+ [cytosol] + threonine [cytosol] | several | - | SLC7A6 or SLC1A5 or SLC1A4 | 14770309, 14770310 Closed in the default model.
MAR05615 | alanine [extracellular] + homoserine [cytosol] + Na+ [extracellular] => alanine [cytosol] + homoserine [extracellular] + Na+ [cytosol] | several | - | SLC7A6 or SLC7A5 | 14770309, 14770310
MAR05798 | alanine [cytosol] + homoserine [extracellular] + Na+ [extracellular] => alanine [extracellular] + homoserine [cytosol] + Na+ [cytosol] | several | - | SLC7A6 | 14770309, 14770310
MAR05616 | alanine [extracellular] + isoleucine [cytosol] + Na+ [extracellular] => alanine [cytosol] + isoleucine [extracellular] + Na+ [cytosol] | several | - | SLC7A6 or SLC7A5 | 14770309, 14770310
MAR05813 | alanine [cytosol] + isoleucine [extracellular] + Na+ [extracellular] => alanine [extracellular] + isoleucine [cytosol] + Na+ [cytosol] | several | - | SLC7A6 | 14770309, 14770310
MAR05832 | alanine [extracellular] + lysine [cytosol] + Na+ [extracellular] => alanine [cytosol] + lysine [extracellular] + Na+ [cytosol] | several | - | SLC7A6 | 14770309, 14770310
MAR05908 | alanine [cytosol] + lysine [extracellular] => alanine [extracellular] + lysine [cytosol] | several | - | SLC7A9 and SLC7A6 and SLC3A1 | 14770309, 14770310 Closed in the default model.
MAR05833 | alanine [extracellular] + arginine [cytosol] + Na+ [extracellular] => alanine [cytosol] + arginine [extracellular] + Na+ [cytosol] | several | - | SLC7A6 | 14770309, 14770310
MAR05924 | alanine [cytosol] + arginine [extracellular] => alanine [extracellular] + arginine [cytosol] | several | - | SLC7A9 and SLC7A6 and SLC3A1 | 14770309, 14770310 Closed in the default model.
MAR05834 | alanine [extracellular] + Na+ [extracellular] + ornithine [cytosol] => alanine [cytosol] + Na+ [cytosol] + ornithine [extracellular] | several | - | SLC7A6 | 14770309, 14770310
MAR05940 | alanine [cytosol] + ornithine [extracellular] => alanine [extracellular] + ornithine [cytosol] | several | - | SLC7A9 and SLC7A6 and SLC3A1 | 14770309, 14770310 Closed in the default model.
MAR05835 | alanine [extracellular] + histidine [cytosol] + Na+ [extracellular] => alanine [cytosol] + histidine [extracellular] + Na+ [cytosol] | several | - | SLC7A6 | 14770309, 14770310
MAR05956 | alanine [cytosol] + histidine [extracellular] => alanine [extracellular] + histidine [cytosol] | several | - | SLC7A9 and SLC7A6 and SLC3A1 | 14770309, 14770310 Closed in the default model.
MAR05836 | alanine [extracellular] + citrulline [cytosol] + Na+ [extracellular] => alanine [cytosol] + citrulline [extracellular] + Na+ [cytosol] | several | - | SLC7A6 | 14770309, 14770310
MAR05972 | alanine [cytosol] + citrulline [extracellular] => alanine [extracellular] + citrulline [cytosol] | several | - | SLC7A9 and SLC7A6 and SLC3A1 | 14770309, 14770310 Closed in the default model.
MAR06372 | alanine [extracellular] + H+ [extracellular] => alanine [cytosol] + H+ [cytosol] | several | - | SLC36A1 or SLC36A4 or SLC36A3 or SLC36A2 | 12748860 Closed in the default model.